One subsystem of EMBL GEMs Ruminococcus callidus ATCC 27760, a genome-scale metabolic model of Ruminococcus callidus ATCC 27760: 6 reactions and 1 gene.
The model file names no subsystems; reactions are grouped by the subsystem or pathway that their identifiers have in BiGG, VMH, KEGG or MetaCyc, so a group may be only a fragment of its pathway.

- (R)-3-Hydroxydecanoyl-[acyl-carrier protein] + CoA <=> Acyl carrier protein + (R)-Hydroxydecanoyl-CoA in the cytosol. 3 Hydroxyacyl ACPCoA Transacylase, no gene assigned.
- (R)-3-Hydroxytetradecanoyl-[acyl-carrier protein] + CoA <=> Acyl carrier protein + (R)-3-hydroxytetradecanoyl-coa in the cytosol. 3 Hydroxyacyl ACPCoA Transacylase, no gene assigned.
- (R)-3-Hydroxyhexanoyl-[acyl-carrier protein] + CoA <=> Acyl carrier protein + (R)-Hydroxyhexanoyl-CoA in the cytosol. 3 Hydroxyacyl ACPCoA Transacylase, no gene assigned.
- 3-Oxohexanoyl-CoA + H+ + NADPH <=> NADP+ + (R)-Hydroxyhexanoyl-CoA in the cytosol. 3R  3 Hydroxyacyl CoANADP oxidoreductase (EC 1.1.1.36), encoded by ymfI [WP_021683113_1].
- 3-Oxotetradecanoyl-CoA + H+ + NADPH <=> NADP+ + (R)-3-hydroxytetradecanoyl-coa in the cytosol. 3R  3 Hydroxyacyl CoANADP oxidoreductase (EC 1.1.1.36), encoded by ymfI [WP_021683113_1].
- 3-Oxodecanoyl-CoA + H+ + NADPH <=> NADP+ + (R)-Hydroxydecanoyl-CoA in the cytosol. 3R  3 Hydroxyacyl CoANADP oxidoreductase (EC 1.1.1.36), encoded by ymfI [WP_021683113_1].

Subsystem: PHAs Metabolism